Ubiquinone and other terpenoid-quinone biosynthesis in an organism or community that the file does not name
Subsystem of MEint14260_SEED_model (celawson87/reverseEcology), a genome-scale metabolic model of an organism or community that the file does not name. It holds 7 reactions and 9 genes.
The model file names no subsystems; reactions are grouped by the subsystem or pathway that their identifiers have in BiGG, VMH, KEGG or MetaCyc, so a group may be only a fragment of its pathway.

1. Chorismate hydroxymutase (rxn01258_c0), EC 5.4.99.6
   Chorismate ⇌ Isochorismate  (cytosol_0)
   Genes: kb|g.261655.CDS.293

2. 2-succinyl-5-enolpyruvyl-6-hydroxy-3-cyclohexene-1-carboxylate (rxn11702_c0), EC 2.2.1.9
   Isochorismate + H+ + 2-Oxoglutarate → 2-Succinyl-5-enolpyruvyl-6-hydroxy-3-cyclohexene-1-carboxylate + CO2  (cytosol_0)
   Genes: kb|g.261655.CDS.292

3. L-Tyrosine:2-oxoglutarate aminotransferase (rxn00527_c0), EC 2.6.1.5
   2-Oxoglutarate + L-Tyrosine ⇌ p-hydroxyphenylpyruvate + L-Glutamate  (cytosol_0)
   Genes: kb|g.261655.CDS.1215 and unknown gene

4. O-succinylbenzoate-CoA synthase (rxn02832_c0), EC 4.2.1.-
   SHCHC → Succinylbenzoate + H2O  (cytosol_0)
   Genes: kb|g.261655.CDS.141

5. O-Succinylbenzoate:CoA ligase (AMP-forming) (rxn02831_c0), EC 6.2.1.26
   Succinylbenzoate + H+ + ATP + CoA → AMP + Succinylbenzoyl-CoA + PPi  (cytosol_0)
   Genes: kb|g.261655.CDS.1137 or kb|g.261655.CDS.1116

6. rxn05024 (rxn05024_c0), EC 4.1.3.36
   H+ + Succinylbenzoyl-CoA → H2O + 1,4-Dihydroxy-2-naphthoyl-CoA  (cytosol_0)
   Genes: kb|g.261655.CDS.1274

7. rxn03394 (rxn03394_c0), EC 1.14.13.-
   H+ + O2 + 2-Octaprenylphenol + NADPH → NADP + H2O + 2-Octaprenyl-6-hydroxyphenol  (cytosol_0)
   Genes: kb|g.261655.CDS.1039 or kb|g.261655.CDS.22

Genes: kb|g.261655.CDS.293, kb|g.261655.CDS.1215, kb|g.261655.CDS.292, kb|g.261655.CDS.1274, kb|g.261655.CDS.1137, kb|g.261655.CDS.1116, kb|g.261655.CDS.141, kb|g.261655.CDS.1039, kb|g.261655.CDS.22